Aminosugar metabolism in Lachnoclostridium nov ERR171273
Subsystem of AGORA2 Lachnoclostridium nov ERR171273, a genome-scale metabolic model of Lachnoclostridium nov ERR171273, version 2.01. It holds 12 reactions and 11 genes.
Reactions are grouped by the subsystem they have in other AGORA2 strains.

- N-acetylneuraminate → N-acetyl-D-mannosamine + Pyruvate in the cytoplasm. N-Acetylneuraminate lyase (EC 4.1.3.3), encoded by ERR171273.contigs.RAST.CDS.1774. Rhea 23299; KEGG R01811; MetaNetX MNXR95296.
- N-acetyl-D-mannosamine + ATP → N-acetyl-D-mannosamine 6-phosphate(2-) + ADP + H+ in the cytoplasm. N-Acetyl-D-Mannosamine Kinase (EC 2.7.1.60), encoded by ERR171273.contigs.RAST.CDS.1770. Rhea 25256; KEGG R02705; MetaNetX MNXR95805.
- N-acetyl-D-mannosamine 6-phosphate(2-) ⇌ N-acetyl-D-glucosamine 6-phosphate(2-) in the cytoplasm. N-acetylmannosamine 6-phosphate epimerase (EC 5.1.3.9), encoded by ERR171273.contigs.RAST.CDS.1775. MetaNetX MNXR81674.
- N-acetyl-D-glucosamine 6-phosphate(2-) + H2O → Acetate + D-Glucosamine 6-phosphate in the cytoplasm. N-Acetylglucosamine-6-Phosphate Deacetylase (EC 3.5.1.25), encoded by ERR171273.contigs.RAST.CDS.1768. Rhea 22939; KEGG R02059; MetaNetX MNXR95528.
- D-Glucosamine 6-phosphate + H2O → D-Fructose 6-phosphate + Ammonium in the cytoplasm. Glucosamine-6-Phosphate Deaminase (EC 3.5.99.6), encoded by ERR171273.contigs.RAST.CDS.2551. Rhea 12175; KEGG R00765; MetaNetX MNXR99905.
- D-Fructose 6-phosphate + L-glutamine → D-Glucosamine 6-phosphate + L-glutamate in the cytoplasm. Glutamine-Fructose-6-Phosphate Transaminase (EC 2.6.1.16), encoded by ERR171273.contigs.RAST.CDS.2763. MetaNetX MNXR100107.
- N-Acetyl-D-glucosamine 1-phosphate + H+ + UTP → Diphosphate + UDP-N-acetyl-alpha-D-glucosamine(2-) in the cytoplasm. UDP-N-Acetylglucosamine Diphosphorylase (EC 2.7.7.23), encoded by ERR171273.contigs.RAST.CDS.2345 and unknown gene. MetaNetX MNXR105033.
- UDP-N-acetyl-alpha-D-glucosamine(2-) ⇌ UDP-N-acetyl-D-mannosamine in the cytoplasm. UDP-N-acetylglucosamine 2-epimerase (EC 5.1.3.14), no gene assigned. MetaNetX MNXR55976.
- UDP-N-acetyl-D-mannosamine + Undecaprenyl diphospho N-acetyl-glucosamine ⇌ N-Acetyl-beta-D-mannosaminyl-1,4-N-acetyl-D- glucosaminyldiphosphoundecaprenol + H+ + UDP in the cytoplasm. beta-1,4-N-acetylmannosaminyltransferase (EC 2.4.1.187), no gene assigned. MetaNetX MNXR71097.
- UDP-N-acetyl-alpha-D-glucosamine(2-) ⇌ UDP-N-acetyl-D-galactosamine(2-) in the cytoplasm. UDP-N-Acetylglucosamine 4-Epimerase (EC 5.1.3.7), encoded by ERR171273.contigs.RAST.CDS.2558 or ERR171273.contigs.RAST.CDS.1792. MetaNetX MNXR55978.
- Phosphoenolpyruvate + UDP-N-acetyl-alpha-D-glucosamine(2-) ⇌ phosphate + UDP-N-acetyl-3-O-(1-carboxyvinyl)-D-glucosamine in the cytoplasm. UDP-N-acetylglucosamine 1-carboxyvinyltransferase (EC 2.5.1.7), encoded by ERR171273.contigs.RAST.CDS.3119. MetaNetX MNXR55980.
- UDP-D-galactose(2-) → UDP-D-galacto-1,4-furanose in the cytoplasm. UDPgalactopyranose mutase (EC 5.4.99.9), encoded by ERR171273.contigs.RAST.CDS.902. MetaNetX MNXR55999.

Genes: ERR171273.contigs.RAST.CDS.1774, ERR171273.contigs.RAST.CDS.1768, ERR171273.contigs.RAST.CDS.1775, ERR171273.contigs.RAST.CDS.1770, ERR171273.contigs.RAST.CDS.2551, ERR171273.contigs.RAST.CDS.2763, ERR171273.contigs.RAST.CDS.2558, ERR171273.contigs.RAST.CDS.1792, ERR171273.contigs.RAST.CDS.3119, ERR171273.contigs.RAST.CDS.2345, ERR171273.contigs.RAST.CDS.902